Cysteine and methionine metabolism in Lactobacillus equicursoris DSM 19284 = JCM 14600 = CIP 110162
Subsystem of Lactobacillus equicursoris DSM 19284 = JCM 14600 = CIP 110162 (Tjmoutinho/Lactobacillus), a genome-scale metabolic model of Lactobacillus equicursoris DSM 19284 = JCM 14600 = CIP 110162. It holds 13 reactions and 11 genes.
The model file names no subsystems; reactions are grouped by the subsystem or pathway that their identifiers have in BiGG, VMH, KEGG or MetaCyc, so a group may be only a fragment of its pathway.

reaction | equation | compartment | EC | gene rule | PMID
Methylthioadenosine methylthioribohydrolase | H2O + 5-Methylthioadenosine <=> Adenine + 5-Methylthio-D-ribose | cytosol | 3.2.2.16, 3.2.2.9 | 1293597_._4_._peg_._339 and 1293597_._4_._peg_._339 | -
S-Adenosyl-L-homocysteine homocysteinylribohydrolase | H2O + S-Adenosyl-homocysteine <=> Adenine + S-Ribosylhomocysteine | cytosol | 3.2.2.9 | 1293597_._4_._peg_._339 and 1293597_._4_._peg_._339 | -
O-acetyl-L-homoserine acetate-lyase (L-homocysteine forming) | H2S2O3 + O-Acetyl-L-homoserine + trdrd => Acetate + H+ + Sulfite + Homocysteine + trdox | cytosol | - | 1293597_._4_._peg_._1015 | -
O-Acetyl-L-homoserine succinate-lyase (adding cysteine) | L-Cysteine + O-Acetyl-L-homoserine <=> Acetate + H+ + Cystathionine | cytosol | 2.5.1.48 | 1293597_._4_._peg_._720 | -
S-Adenosyl-L-methionine:L-homocysteine S-methyltransferase | S-Adenosyl-L-methionine + Homocysteine => S-Adenosyl-homocysteine + L-Methionine + H+ | cytosol | 2.1.1.10 | 1293597_._4_._peg_._1983 | -
ATP:L-methionine S-adenosyltransferase | H2O + ATP + L-Methionine => Phosphate + PPi + S-Adenosyl-L-methionine + H+ | cytosol | 2.5.1.6 | 1293597_._4_._peg_._215 | -
3-Mercaptolactate:NAD+ oxidoreductase | NAD + 3-Mercaptolactate <=> NADH + H+ + Mercaptopyruvate | cytosol | 1.1.1.27 | 1293597_._4_._peg_._1037 or 1293597_._4_._peg_._1425 | -
Succinyl-CoA:L-homoserine O-succinyltransferase | Succinyl-CoA + L-Homoserine => CoA + O-Succinyl-L-homoserine | cytosol | 2.3.1.46 | 1293597_._4_._peg_._1254 or 1293597_._4_._peg_._483 | -
O4-succinyl-L-homoserine:hydrogen sulfide S-(3-amino-3-carboxypropyl)transferase | H2S + O-Succinyl-L-homoserine => Succinate + Homocysteine | cytosol | 2.5.1.-, 2.5.1.48 | 1293597_._4_._peg_._1015 | -
O-Succinyl-L-homoserine succinate-lyase (deaminating; 2-oxobutanoate-forming) | H2O + O-Succinyl-L-homoserine => NH3 + Succinate + H+ + 2-Oxobutyrate | cytosol | 2.5.1.48, 4.3.1.- | 1293597_._4_._peg_._720 | -
O3-acetyl-L-serine:hydrogen-sulfide 2-amino-2-carboxyethyltransferase | H2S + O-Acetyl-L-serine => Acetate + L-Cysteine | cytosol | 2.5.1.47, 2.5.1.65 | 1293597_._4_._peg_._482 | -
L-Cysteine hydrogen-sulfide-lyase (deaminating; pyruvate-forming) | H2O + L-Cysteine => NH3 + Pyruvate + H+ + H2S | cytosol | 4.1.99.1, 4.4.1.1, 4.4.1.28 | 1293597_._4_._peg_._719 | -
O-acetyl-L-homoserine:hydrogen sulfide S-(3-amino-3-carboxypropyl)transferase | H2S + O-Acetyl-L-homoserine => Acetate + Homocysteine | cytosol | 2.5.1.49, 4.2.99.10 | 1293597_._4_._peg_._1015 | -